One subsystem of Mycoplasma_genitalium_G-37_SEED_model (yw595/SEED), a genome-scale metabolic model of Mycoplasmoides genitalium: 6 reactions and 3 genes.
The model file names no subsystems; reactions are grouped by the subsystem or pathway that their identifiers have in BiGG, VMH, KEGG or MetaCyc, so a group may be only a fragment of its pathway.

1. 5,10-methylenetetrahydrofolate:NADP+ oxidoreductase, EC 1.5.1.5
   NADP + 5-10-Methylenetetrahydrofolate <=> NADPH + 5-10-Methenyltetrahydrofolate  (cytosol)
   Genes: peg.13

2. 5,10-Methenyltetrahydrofolate 5-hydrolase(decyclizing), EC 6.3.4.3
   H2O + 5-10-Methenyltetrahydrofolate <=> H+ + 10-Formyltetrahydrofolate  (cytosol)
   Genes: peg.13

3. 10-Formyltetrahydrofolate:L-methionyl-tRNA N-formyltransferase, EC 2.1.2.9
   10-Formyltetrahydrofolate + L-Methionyl-tRNA <=> H+ + Tetrahydrofolate + N-Formylmethionyl-tRNA  (cytosol)
   Genes: peg.380

4. dihydrofolate reductase, EC 1.5.1.3
   2 NADPH + 2 H+ + Folate <=> 2 NADP + Tetrahydrofolate  (cytosol)
   Genes: peg.234

5. 5,6,7,8-Tetrahydrofolate:NADP+ oxidoreductase, EC 1.5.1.3
   NADP + Tetrahydrofolate <=> NADPH + H+ + Dihydrofolate  (cytosol)
   Genes: peg.234

6. Dihydrofolate:NADP+ oxidoreductase, EC 1.5.1.3
   NADP + Dihydrofolate <=> NADPH + H+ + Folate  (cytosol)
   Genes: peg.234

Subsystem: One carbon pool by folate